# Biosynthesis of secondary metabolites - Dactylosporangium sp. AC04546 (part 1 of 2)
KEGG pathway dact01110
Organism: Dactylosporangium sp. AC04546 (Prokaryotes > Bacteria > Actinomycetota > Dactylosporangium)
Genes are placed on KEGG's reference pathway by orthology. The organism may not use every step.
Only part of this genome's gene assignments is listed here.
Class: Pathway map

Histidine biosynthesis, PRPP => histidine (module M00026, complete in this genome)
(1) 5-Phospho-alpha-D-ribose 1-diphosphate <=> 1-(5-Phospho-D-ribosyl)-ATP. 1-(5-Phospho-D-ribosyl)-ATP + Diphosphate <=> ATP + 5-Phospho-alpha-D-ribose 1-diphosphate (R01071, EC 2.4.2.17). Catalysed by ATP phosphoribosyltransferase: hisG (KZZ52_48065).
(2) 1-(5-Phospho-D-ribosyl)-ATP <=> Phosphoribosyl-AMP. 1-(5-Phospho-D-ribosyl)-ATP + H2O <=> Phosphoribosyl-AMP + Diphosphate (R04035, EC 3.6.1.31). Catalysed by phosphoribosyl-ATP pyrophosphohydrolase: KZZ52_48070.
(3) Phosphoribosyl-AMP <=> 5-(5-Phospho-D-ribosylaminoformimino)-1-(5-phosphoribosyl)-imidazole-4-carboxamide. Phosphoribosyl-AMP + H2O <=> 5-(5-Phospho-D-ribosylaminoformimino)-1-(5-phosphoribosyl)-imidazole-4-carboxamide (R04037, EC 3.5.4.19). Catalysed by phosphoribosyl-AMP cyclohydrolase: hisI (KZZ52_50335).
(4) 5-(5-Phospho-D-ribosylaminoformimino)-1-(5-phosphoribosyl)-imidazole-4-carboxamide <=> N-(5'-Phospho-D-1'-ribulosylformimino)-5-amino-1-(5''-phospho-D-ribosyl)-4-imidazolecarboxamide (R04640, EC 5.3.1.16). Catalysed by phosphoribosyl isomerase A: priA (KZZ52_50415).
(5) N-(5'-Phospho-D-1'-ribulosylformimino)-5-amino-1-(5''-phospho-D-ribosyl)-4-imidazolecarboxamide <=> D-erythro-1-(Imidazol-4-yl)glycerol 3-phosphate. N-(5'-Phospho-D-1'-ribulosylformimino)-5-amino-1-(5''-phospho-D-ribosyl)-4-imidazolecarboxamide + L-Glutamine <=> D-erythro-1-(Imidazol-4-yl)glycerol 3-phosphate + 1-(5'-Phosphoribosyl)-5-amino-4-imidazolecarboxamide + L-Glutamate (R04558, EC 4.3.2.10). Catalysed by imidazole glycerol-phosphate synthase subunit HisF: hisF (KZZ52_50410); imidazole glycerol-phosphate synthase subunit HisH: hisH (KZZ52_50430).
(6) D-erythro-1-(Imidazol-4-yl)glycerol 3-phosphate <=> 3-(Imidazol-4-yl)-2-oxopropyl phosphate. D-erythro-1-(Imidazol-4-yl)glycerol 3-phosphate <=> 3-(Imidazol-4-yl)-2-oxopropyl phosphate + H2O (R03457, EC 4.2.1.19). Catalysed by imidazoleglycerol-phosphate dehydratase: hisB (KZZ52_50440).
(7) 3-(Imidazol-4-yl)-2-oxopropyl phosphate <=> L-Histidinol phosphate. Reaction R03243.
(8) L-Histidinol phosphate <=> L-Histidinol. L-Histidinol phosphate + H2O <=> L-Histidinol + Orthophosphate (R03013, EC 3.1.3.15). Catalysed by histidinol-phosphatase: hisN (KZZ52_05585).
(9) L-Histidinol <=> L-Histidinal. L-Histidinol + NAD+ <=> L-Histidinal + NADH + H+ (R03012, EC 1.1.1.23). Catalysed by histidinol dehydrogenase: hisD (KZZ52_50450).
(10) L-Histidinal <=> L-Histidine. L-Histidinal + H2O + NAD+ <=> L-Histidine + NADH + H+ (R01163, EC 1.1.1.23). Catalysed by histidinol dehydrogenase: hisD.

Valine/isoleucine biosynthesis, pyruvate => valine / 2-oxobutanoate => isoleucine (module M00019, complete in this genome)
(1) Pyruvate <=> (S)-2-Acetolactate. (S)-2-Acetolactate + CO2 <=> 2 Pyruvate (R00226, EC 2.2.1.6). Catalysed by acetolactate synthase I/III small subunit: ilvN (KZZ52_07135).
(2) (S)-2-Acetolactate <=> 3-Hydroxy-3-methyl-2-oxobutanoic acid (R05071, EC 1.1.1.86). Catalysed by ketol-acid reductoisomerase: ilvC (KZZ52_07140).
(3) 3-Hydroxy-3-methyl-2-oxobutanoic acid <=> (R)-2,3-Dihydroxy-3-methylbutanoate. (R)-2,3-Dihydroxy-3-methylbutanoate + NADP+ <=> 3-Hydroxy-3-methyl-2-oxobutanoic acid + NADPH + H+ (R04440, EC 1.1.1.86). Catalysed by ketol-acid reductoisomerase: ilvC.
* Alternative to steps 2-3: (S)-2-Acetolactate => (R)-2,3-Dihydroxy-3-methylbutanoate. (R)-2,3-Dihydroxy-3-methylbutanoate + NADP+ <=> (S)-2-Acetolactate + NADPH + H+ (R04439, EC 1.1.1.86). Catalysed by ketol-acid reductoisomerase: ilvC.
(4) (R)-2,3-Dihydroxy-3-methylbutanoate <=> 3-Methyl-2-oxobutanoic acid. (R)-2,3-Dihydroxy-3-methylbutanoate <=> 3-Methyl-2-oxobutanoic acid + H2O (R04441, EC 4.2.1.9). Catalysed by dihydroxy-acid dehydratase: ilvD (KZZ52_07125).
(5) 3-Methyl-2-oxobutanoic acid <=> L-Valine. Reaction R01214.
(6) New starting compound: 2-Oxobutanoate <=> (S)-2-Aceto-2-hydroxybutanoate. Pyruvate + 2-Oxobutanoate <=> (S)-2-Aceto-2-hydroxybutanoate + CO2 (R08648, EC 2.2.1.6). Catalysed by acetolactate synthase I/III small subunit: ilvN.
(7) (S)-2-Aceto-2-hydroxybutanoate <=> (R)-3-Hydroxy-3-methyl-2-oxopentanoate (R05069, EC 1.1.1.86). Catalysed by ketol-acid reductoisomerase: ilvC.
(8) (R)-3-Hydroxy-3-methyl-2-oxopentanoate <=> (R)-2,3-Dihydroxy-3-methylpentanoate. (R)-2,3-Dihydroxy-3-methylpentanoate + NADP+ <=> (R)-3-Hydroxy-3-methyl-2-oxopentanoate + NADPH + H+ (R05068, EC 1.1.1.86). Catalysed by ketol-acid reductoisomerase: ilvC.
(9) (R)-2,3-Dihydroxy-3-methylpentanoate <=> (S)-3-Methyl-2-oxopentanoic acid. (R)-2,3-Dihydroxy-3-methylpentanoate <=> (S)-3-Methyl-2-oxopentanoic acid + H2O (R05070, EC 4.2.1.9). Catalysed by dihydroxy-acid dehydratase: ilvD.
(10) (S)-3-Methyl-2-oxopentanoic acid <=> L-Isoleucine. Reaction R02199.

C5 isoprenoid biosynthesis, non-mevalonate pathway (module M00096, complete in this genome)
(1) D-Glyceraldehyde 3-phosphate + Pyruvate <=> 1-Deoxy-D-xylulose 5-phosphate. Pyruvate + D-Glyceraldehyde 3-phosphate <=> 1-Deoxy-D-xylulose 5-phosphate + CO2 (R05636, EC 2.2.1.7). Catalysed by 1-deoxy-D-xylulose-5-phosphate synthase: dxs (KZZ52_08555).
(2) 1-Deoxy-D-xylulose 5-phosphate <=> 2-C-Methyl-D-erythritol 4-phosphate. 2-C-Methyl-D-erythritol 4-phosphate + NADP+ <=> 1-Deoxy-D-xylulose 5-phosphate + NADPH + H+ (R05688, EC 1.1.1.267). Catalysed by 1-deoxy-D-xylulose-5-phosphate reductoisomerase: dxr (KZZ52_07750).
(3) 2-C-Methyl-D-erythritol 4-phosphate <=> 4-(Cytidine 5'-diphospho)-2-C-methyl-D-erythritol. 2-C-Methyl-D-erythritol 4-phosphate + CTP <=> 4-(Cytidine 5'-diphospho)-2-C-methyl-D-erythritol + Diphosphate (R05633, EC 2.7.7.60). Catalysed by 2-C-methyl-D-erythritol 4-phosphate cytidylyltransferase: ispD (KZZ52_01420).
(4) 4-(Cytidine 5'-diphospho)-2-C-methyl-D-erythritol <=> 2-Phospho-4-(cytidine 5'-diphospho)-2-C-methyl-D-erythritol. Reaction R05634.
(5) 2-Phospho-4-(cytidine 5'-diphospho)-2-C-methyl-D-erythritol <=> 2-C-Methyl-D-erythritol 2,4-cyclodiphosphate. 2-Phospho-4-(cytidine 5'-diphospho)-2-C-methyl-D-erythritol <=> 2-C-Methyl-D-erythritol 2,4-cyclodiphosphate + CMP (R05637, EC 4.6.1.12). Catalysed by 2-C-methyl-D-erythritol 2,4-cyclodiphosphate synthase: ispF (KZZ52_01430).
(6) 2-C-Methyl-D-erythritol 2,4-cyclodiphosphate <=> 1-Hydroxy-2-methyl-2-butenyl 4-diphosphate. 2-C-Methyl-D-erythritol 2,4-cyclodiphosphate + 2 Reduced ferredoxin <=> 1-Hydroxy-2-methyl-2-butenyl 4-diphosphate + H2O + 2 Oxidized ferredoxin (R08689, EC 1.17.7.1). Catalysed by (E)-4-hydroxy-3-methylbut-2-enyl-diphosphate synthase: ispG (KZZ52_07760). Alternatively: 1-Hydroxy-2-methyl-2-butenyl 4-diphosphate + H2O + Oxidized flavodoxin <=> 2-C-Methyl-D-erythritol 2,4-cyclodiphosphate + Reduced flavodoxin (R10859, EC 1.17.7.3). Catalysed by (E)-4-hydroxy-3-methylbut-2-enyl-diphosphate synthase: ispG.
(7) 1-Hydroxy-2-methyl-2-butenyl 4-diphosphate <=> Isopentenyl diphosphate. Reaction R05884.
(8) Isopentenyl diphosphate <=> Dimethylallyl diphosphate (R01123, EC 5.3.3.2). Catalysed by isopentenyl-diphosphate Delta-isomerase: fni (KZZ52_32715), idi (KZZ52_59255).

Heme biosynthesis, plants and bacteria, glutamate => heme (module M00121, complete in this genome)
(1) L-Glutamate <=> L-Glutamyl-tRNA(Glu). tRNA(Glu) + L-Glutamate + ATP <=> L-Glutamyl-tRNA(Glu) + Diphosphate + AMP (R05578, EC 6.1.1.17). Catalysed by glutamyl-tRNA synthetase: gltX (KZZ52_51675).
(2) L-Glutamyl-tRNA(Glu) <=> (S)-4-Amino-5-oxopentanoate. Reaction R04109.
(3) (S)-4-Amino-5-oxopentanoate <=> 5-Aminolevulinate. 5-Aminolevulinate <=> (S)-4-Amino-5-oxopentanoate (R02272, EC 5.4.3.8). Catalysed by glutamate-1-semialdehyde 2,1-aminomutase: KZZ52_44855.
(4) 5-Aminolevulinate <=> Porphobilinogen. 2 5-Aminolevulinate <=> Porphobilinogen + 2 H2O (R00036, EC 4.2.1.24). Catalysed by porphobilinogen synthase: hemB (KZZ52_03905).
(5) Porphobilinogen <=> Hydroxymethylbilane. 4 Porphobilinogen + H2O <=> Hydroxymethylbilane + 4 Ammonia (R00084, EC 2.5.1.61). Catalysed by hydroxymethylbilane synthase: hemC (KZZ52_03895).
(6) Hydroxymethylbilane <=> Uroporphyrinogen III. Reaction R03165.
(7) Uroporphyrinogen III <=> Coproporphyrinogen III. Uroporphyrinogen III <=> Coproporphyrinogen III + 4 CO2 (R03197, EC 4.1.1.37). Catalysed by uroporphyrinogen decarboxylase: hemE (KZZ52_08680).
(8) Coproporphyrinogen III <=> Protoporphyrinogen IX. Reaction R03220 or R06895.
(9) Protoporphyrinogen IX <=> Protoporphyrin. Protoporphyrinogen IX + 3 Oxygen <=> Protoporphyrin + 3 Hydrogen peroxide (R03222, EC 1.3.3.4). Catalysed by protoporphyrinogen/coproporphyrinogen III oxidase: hemG (KZZ52_08695).
(10) Protoporphyrin <=> Heme. Reaction R00310.

Glyoxylate cycle (module M00012, complete in this genome)
(1) Acetyl-CoA + Oxaloacetate <=> Citrate. Reaction R00351.
(2) Citrate <=> cis-Aconitate. Citrate <=> cis-Aconitate + H2O (R01325, EC 4.2.1.3). Catalysed by aconitate hydratase A / 2-methylisocitrate dehydratase: acnA (KZZ52_09710), acnA (KZZ52_43050).
(3) cis-Aconitate <=> Isocitrate. Isocitrate <=> cis-Aconitate + H2O (R01900, EC 4.2.1.3). Catalysed by aconitate hydratase A / 2-methylisocitrate dehydratase: acnA.
(4) Isocitrate <=> Glyoxylate. Isocitrate <=> Succinate + Glyoxylate (R00479, EC 4.1.3.1). Catalysed by isocitrate/methylisocitrate lyase: aceA (KZZ52_37345).
(5) Acetyl-CoA + Glyoxylate <=> (S)-Malate. (S)-Malate + CoA <=> Acetyl-CoA + H2O + Glyoxylate (R00472, EC 2.3.3.9). Catalysed by malate synthase: aceB (KZZ52_11165), aceB (KZZ52_36780), aceB (KZZ52_37350).
(6) (S)-Malate <=> Oxaloacetate. Reaction R00342.

Ornithine-ammonia cycle (module M00978, complete in this genome)
(1) Ammonia <=> L-Glutamine. Reaction R00253.
(2) L-Glutamine <=> Carbamoyl phosphate. 2 ATP + L-Glutamine + HCO3- + H2O <=> 2 ADP + Orthophosphate + L-Glutamate + Carbamoyl phosphate (R00575, EC 6.3.5.5). Catalysed by carbamoyl-phosphate synthase large subunit: carB (KZZ52_48190); carbamoyl-phosphate synthase small subunit: carA (KZZ52_48195).
(3) Carbamoyl phosphate <=> L-Citrulline. Carbamoyl phosphate + L-Ornithine <=> Orthophosphate + L-Citrulline (R01398, EC 2.1.3.3). Catalysed by ornithine carbamoyltransferase: argF (KZZ52_47980).
(4) L-Citrulline <=> N-(L-Arginino)succinate. ATP + L-Citrulline + L-Aspartate <=> AMP + Diphosphate + N-(L-Arginino)succinate (R01954, EC 6.3.4.5). Catalysed by argininosuccinate synthase: argG (KZZ52_21235).
(5) N-(L-Arginino)succinate <=> L-Arginine. Reaction R01086.
(6) L-Arginine <=> CO2 + Ammonia. L-Arginine + 2 H2O <=> L-Ornithine + CO2 + 2 Ammonia (R13308, EC 3.5.3.27). Catalysed by arginine dihydrolase: KZZ52_21810.

Pantothenate biosynthesis, valine/L-aspartate => pantothenate (module M00119, complete in this genome)
(1) L-Valine <=> 3-Methyl-2-oxobutanoic acid. Reaction R01214.
(2) 3-Methyl-2-oxobutanoic acid <=> 2-Dehydropantoate. 5,10-Methylenetetrahydrofolate + 3-Methyl-2-oxobutanoic acid + H2O <=> Tetrahydrofolate + 2-Dehydropantoate (R01226, EC 2.1.2.11). Catalysed by 3-methyl-2-oxobutanoate hydroxymethyltransferase: KZZ52_33345.
(3) 2-Dehydropantoate <=> (R)-Pantoate. Reaction R02472.
(4) New starting compound: L-Aspartate <=> beta-Alanine. L-Aspartate <=> beta-Alanine + CO2 (R00489, EC 4.1.1.11). Catalysed by aspartate 1-decarboxylase: panD (KZZ52_01275).
(5) (R)-Pantoate + beta-Alanine <=> Pantothenate. ATP + (R)-Pantoate + beta-Alanine <=> AMP + Diphosphate + Pantothenate (R02473, EC 6.3.2.1). Catalysed by pantoate--beta-alanine ligase: panC (KZZ52_01270).

Leucine biosynthesis, 2-oxoisovalerate => 2-oxoisocaproate (module M00432, complete in this genome)
(1) 3-Methyl-2-oxobutanoic acid + Acetyl-CoA <=> alpha-Isopropylmalate. alpha-Isopropylmalate + CoA <=> Acetyl-CoA + 3-Methyl-2-oxobutanoic acid + H2O (R01213, EC 2.3.3.13). Catalysed by 2-isopropylmalate synthase: cimA (KZZ52_07180), leuA (KZZ52_57820).
(2) alpha-Isopropylmalate <=> (2R,3S)-3-Isopropylmalate. alpha-Isopropylmalate <=> 2-Isopropylmaleate + H2O (R03968, EC 4.2.1.33). Catalysed by 3-isopropylmalate/(R)-2-methylmalate dehydratase large subunit: leuC (KZZ52_07330), leuC (KZZ52_47405); 3-isopropylmalate/(R)-2-methylmalate dehydratase small subunit: leuD (KZZ52_07335). Then: (2R,3S)-3-Isopropylmalate <=> 2-Isopropylmaleate + H2O (R04001, EC 4.2.1.33). Catalysed by 3-isopropylmalate/(R)-2-methylmalate dehydratase large subunit: leuC; 3-isopropylmalate/(R)-2-methylmalate dehydratase small subunit: leuD.
(3) (2R,3S)-3-Isopropylmalate => 4-Methyl-2-oxopentanoate. Reaction R04426 then R01652.

dTDP-L-Rha biosynthesis, Glc-1P => dTDP-L-Rha (module M00793, complete in this genome)
(1) D-Glucose 1-phosphate <=> dTDP-glucose. dTTP + D-Glucose 1-phosphate <=> Diphosphate + dTDP-glucose (R02328, EC 2.7.7.24). Catalysed by glucose-1-phosphate thymidylyltransferase: rfbA (KZZ52_41085).
(2) dTDP-glucose <=> dTDP-4-oxo-6-deoxy-D-glucose. Reaction R06513.
(3) dTDP-4-oxo-6-deoxy-D-glucose <=> dTDP-4-dehydro-beta-L-rhamnose (R06514, EC 5.1.3.13). Catalysed by dTDP-4-dehydrorhamnose 3,5-epimerase: rfbC (KZZ52_41075).
(4) dTDP-4-dehydro-beta-L-rhamnose <=> dTDP-L-rhamnose. Reaction R02777.

Siroheme biosynthesis, glutamyl-tRNA => siroheme (module M00846, partly present)
(1) L-Glutamyl-tRNA(Glu) <=> (S)-4-Amino-5-oxopentanoate. Reaction R04109.
(2) (S)-4-Amino-5-oxopentanoate <=> 5-Aminolevulinate. Reaction R02272 (KZZ52_44855), as in step 3 of module M00121.
(3) 5-Aminolevulinate <=> Porphobilinogen. Reaction R00036 (hemB), as in step 4 of module M00121.
(4) Porphobilinogen <=> Hydroxymethylbilane. Reaction R00084 (hemC), as in step 5 of module M00121.
(5) Hydroxymethylbilane <=> Uroporphyrinogen III. Reaction R03165.
(6) Uroporphyrinogen III <=> Precorrin 2. 2 S-Adenosyl-L-methionine + Uroporphyrinogen III <=> 2 S-Adenosyl-L-homocysteine + Precorrin 2 (R03194, EC 2.1.1.107). Catalysed by uroporphyrin-III C-methyltransferase / precorrin-2 dehydrogenase / sirohydrochlorin ferrochelatase: cobA (KZZ52_53065).
(7) Precorrin 2 <=> Sirohydrochlorin. Precorrin 2 + NAD+ <=> Sirohydrochlorin + NADH + H+ (R03947, EC 1.3.1.76). Catalysed by uroporphyrin-III C-methyltransferase / precorrin-2 dehydrogenase / sirohydrochlorin ferrochelatase: cobA.
(8) Sirohydrochlorin <=> Siroheme. Siroheme + 2 H+ <=> Fe2+ + Sirohydrochlorin (R02864, EC 4.99.1.4). Catalysed by uroporphyrin-III C-methyltransferase / precorrin-2 dehydrogenase / sirohydrochlorin ferrochelatase: cobA.

Trehalose biosynthesis, D-glucose-1P => trehalose (module M00565, partly present)
(1) D-Glucose 1-phosphate <=> ADP-glucose. ATP + D-Glucose 1-phosphate <=> Diphosphate + ADP-glucose (R00948, EC 2.7.7.27). Catalysed by glucose-1-phosphate adenylyltransferase: glgC (KZZ52_40765).
(2) ADP-glucose <=> Amylose. Reaction R02421.
(3) Amylose <=> Starch (R02110, EC 2.4.1.18). Catalysed by 1,4-alpha-glucan branching enzyme: glgB (KZZ52_40785).
(4) Starch <=> Maltodextrin. Starch + n H2O <=> (n+1) Maltodextrin (R11261, EC 3.2.1.68). Catalysed by isoamylase: glgX (KZZ52_40495).
(5) Maltodextrin <=> 1-alpha-D-[(1->4)-alpha-D-Glucosyl](n-1)-alpha-D-glucopyranoside (R01824, EC 5.4.99.15). Catalysed by (1->4)-alpha-D-glucan 1-alpha-D-glucosylmutase: treY (KZZ52_40500).
(6) 1-alpha-D-[(1->4)-alpha-D-Glucosyl](n-1)-alpha-D-glucopyranoside <=> alpha,alpha-Trehalose. 1-alpha-D-[(1->4)-alpha-D-Glucosyl](n-1)-alpha-D-glucopyranoside + H2O <=> alpha,alpha-Trehalose + Maltodextrin (R11256, EC 3.2.1.141). Catalysed by maltooligosyltrehalose trehalohydrolase: treZ (KZZ52_40505).

Tryptophan biosynthesis, chorismate => tryptophan (module M00023, partly present)
(1) Chorismate <=> Anthranilate. Reaction R00985 or R00986.
(2) Anthranilate <=> N-(5-Phospho-D-ribosyl)anthranilate. N-(5-Phospho-D-ribosyl)anthranilate + Diphosphate <=> Anthranilate + 5-Phospho-alpha-D-ribose 1-diphosphate (R01073, EC 2.4.2.18). Catalysed by anthranilate phosphoribosyltransferase: trpD (KZZ52_51140).
(3) N-(5-Phospho-D-ribosyl)anthranilate <=> 1-(2-Carboxyphenylamino)-1-deoxy-D-ribulose 5-phosphate (R03509, EC 5.3.1.24). Catalysed by phosphoribosyl isomerase A: priA.
(4) 1-(2-Carboxyphenylamino)-1-deoxy-D-ribulose 5-phosphate <=> Indoleglycerol phosphate. 1-(2-Carboxyphenylamino)-1-deoxy-D-ribulose 5-phosphate <=> Indoleglycerol phosphate + CO2 + H2O (R03508, EC 4.1.1.48). Catalysed by indole-3-glycerol phosphate synthase: trpC (KZZ52_50310).
(5) Indoleglycerol phosphate <=> L-Tryptophan. L-Serine + Indoleglycerol phosphate <=> L-Tryptophan + D-Glyceraldehyde 3-phosphate + H2O (R02722, EC 4.2.1.20). Catalysed by tryptophan synthase alpha chain: trpA (KZZ52_50300), trpA (KZZ52_55480); tryptophan synthase beta chain: trpB (KZZ52_50305).

Ergothioneine biosynthesis, bacteria, histidine => ergothioneine (module M01062, partly present)
(1) L-Glutamate + L-Cysteine => gamma-L-Glutamyl-L-cysteine. ATP + L-Glutamate + L-Cysteine <=> ADP + Orthophosphate + gamma-L-Glutamyl-L-cysteine (R00894, EC 6.3.2.2). Catalysed by glutamate---cysteine ligase: egtA (KZZ52_19970), KZZ52_25635.
(2) New starting compound: L-Histidine => Hercynine. L-Histidine + 3 S-Adenosyl-L-methionine + H+ <=> Hercynine + 3 S-Adenosyl-L-homocysteine (R01169, EC 2.1.1.44). Catalysed by L-histidine Nalpha-methyltransferase: egtD (KZZ52_19955).
(3) gamma-L-Glutamyl-L-cysteine + Hercynine => gamma-L-Glutamyl-S-(hercyn-2-yl)-L-cysteine S-oxide. Hercynine + gamma-L-Glutamyl-L-cysteine + Oxygen <=> gamma-L-Glutamyl-S-(hercyn-2-yl)-L-cysteine S-oxide + H2O (R11013, EC 1.14.99.50). Catalysed by gamma-glutamyl hercynylcysteine S-oxide synthase: egtB (KZZ52_19965).
(4) gamma-L-Glutamyl-S-(hercyn-2-yl)-L-cysteine S-oxide => S-(Hercyn-2-yl)-L-cysteine S-oxide. gamma-L-Glutamyl-S-(hercyn-2-yl)-L-cysteine S-oxide + H2O <=> S-(Hercyn-2-yl)-L-cysteine S-oxide + L-Glutamate (R11021, EC 3.5.1.118). Catalysed by gamma-glutamyl hercynylcysteine S-oxide hydrolase: egtC (KZZ52_19960).
(5) S-(Hercyn-2-yl)-L-cysteine S-oxide => Ergothioneine. Reaction R11023.

Further reactions
* 15-cis-Phytoene <=> all-trans-Phytofluene. 15-cis-Phytoene + Acceptor <=> all-trans-Phytofluene + Reduced acceptor (R09692, EC 1.3.99.28, 1.3.99.29, 1.3.99.31). Catalysed by phytoene desaturase: crtI (KZZ52_59260).
* all-trans-Phytofluene <=> all-trans-zeta-Carotene. all-trans-Phytofluene + Acceptor <=> all-trans-zeta-Carotene + Reduced acceptor (R04787, EC 1.3.99.28, 1.3.99.29, 1.3.99.31). Catalysed by phytoene desaturase: crtI.
* all-trans-zeta-Carotene <=> all-trans-Neurosporene. all-trans-zeta-Carotene + Reduced acceptor + Oxygen <=> all-trans-Neurosporene + 2 H2O + Acceptor (R04798, EC 1.3.99.26, 1.3.99.28, 1.3.99.31). Catalysed by phytoene desaturase: crtI.
* all-trans-Neurosporene <=> Lycopene. all-trans-Neurosporene + Reduced acceptor + Oxygen <=> Lycopene + Acceptor + 2 H2O (R04800, EC 1.3.99.26, 1.3.99.31). Catalysed by phytoene desaturase: crtI.
* Acetyl-CoA <=> Acetoacetyl-CoA. 2 Acetyl-CoA <=> CoA + Acetoacetyl-CoA (R00238, EC 2.3.1.9). Catalysed by acetyl-CoA C-acetyltransferase: KZZ52_06840, KZZ52_14060, KZZ52_16100, KZZ52_26290, KZZ52_29595.
* (1R,6R)-6-Hydroxy-2-succinylcyclohexa-2,4-diene-1-carboxylate <=> 2-Succinylbenzoate. 2-Succinylbenzoate + H2O <=> (1R,6R)-6-Hydroxy-2-succinylcyclohexa-2,4-diene-1-carboxylate (R04031, EC 4.2.1.113). Catalysed by o-succinylbenzoate synthase: menC (KZZ52_47900).
* Glycolate + Oxygen <=> Glyoxylate + Hydrogen peroxide (R00475, EC 1.1.3.15). Catalysed by glycolate dehydrogenase FAD-linked subunit: KZZ52_16175; glycolate dehydrogenase FAD-binding subunit: KZZ52_58570; glycolate dehydrogenase iron-sulfur subunit: KZZ52_11150.
* Hydrogen peroxide <=> Oxygen. 2 Hydrogen peroxide <=> Oxygen + 2 H2O (R00009, EC 1.11.1.6). Catalysed by catalase: KZZ52_25465.
* Glycine <=> Ammonia. Glycine + Tetrahydrofolate + NAD+ <=> 5,10-Methylenetetrahydrofolate + Ammonia + CO2 + NADH + H+ (R01221, EC 1.4.1.27). Catalysed by glycine cleavage system P protein (glycine dehydrogenase): gcvP (KZZ52_40400); dihydrolipoyl dehydrogenase: lpdA (KZZ52_50840), lpdA (KZZ52_51265); glycine cleavage system T protein (aminomethyltransferase): gcvT (KZZ52_51250); glycine cleavage system H protein: gcvH (KZZ52_40445).
* GTP <=> 2,5-Diamino-6-(5-phospho-D-ribosylamino)pyrimidin-4(3H)-one. GTP + 4 H2O <=> Formate + 2,5-Diamino-6-(5-phospho-D-ribosylamino)pyrimidin-4(3H)-one + 2 Orthophosphate (R00425, EC 3.5.4.25). Catalysed by GTP cyclohydrolase II: ribA (KZZ52_40355); 3,4-dihydroxy 2-butanone 4-phosphate synthase / GTP cyclohydrolase II: KZZ52_48095.
* 2,5-Diamino-6-(5-phospho-D-ribosylamino)pyrimidin-4(3H)-one <=> 5-Amino-6-(5'-phosphoribosylamino)uracil. 2,5-Diamino-6-(5-phospho-D-ribosylamino)pyrimidin-4(3H)-one + H2O <=> 5-Amino-6-(5'-phosphoribosylamino)uracil + Ammonia (R03459, EC 3.5.4.26). Catalysed by diaminohydroxyphosphoribosylaminopyrimidine deaminase / 5-amino-6-(5-phosphoribosylamino)uracil reductase: ribD (KZZ52_48105).
* 5-Amino-6-(5'-phosphoribosylamino)uracil <=> 5-Amino-6-(5'-phospho-D-ribitylamino)uracil. 5-Amino-6-(5'-phospho-D-ribitylamino)uracil + NADP+ <=> 5-Amino-6-(5'-phosphoribosylamino)uracil + NADPH + H+ (R03458, EC 1.1.1.193). Catalysed by diaminohydroxyphosphoribosylaminopyrimidine deaminase / 5-amino-6-(5-phosphoribosylamino)uracil reductase: ribD.
* D-Ribulose 5-phosphate <=> L-3,4-Dihydroxybutan-2-one 4-phosphate. D-Ribulose 5-phosphate <=> L-3,4-Dihydroxybutan-2-one 4-phosphate + Formate (R07281, EC 4.1.99.12). Catalysed by 3,4-dihydroxy 2-butanone 4-phosphate synthase / GTP cyclohydrolase II: KZZ52_48095.
* 5-Amino-6-(1-D-ribitylamino)uracil + L-3,4-Dihydroxybutan-2-one 4-phosphate <=> 6,7-Dimethyl-8-(D-ribityl)lumazine. 5-Amino-6-(1-D-ribitylamino)uracil + L-3,4-Dihydroxybutan-2-one 4-phosphate <=> 6,7-Dimethyl-8-(D-ribityl)lumazine + 2 H2O + Orthophosphate (R04457, EC 2.5.1.78). Catalysed by 6,7-dimethyl-8-ribityllumazine synthase: ribH (KZZ52_48090).
* 4-Hydroxybenzoate + all-trans-Polyprenyl diphosphate <=> 4-Hydroxy-3-polyprenylbenzoate. all-trans-Polyprenyl diphosphate + 4-Hydroxybenzoate <=> 4-Hydroxy-3-polyprenylbenzoate + Diphosphate (R05000, EC 2.5.1.39). Catalysed by 4-hydroxybenzoate polyprenyltransferase: mqnP (KZZ52_00765).
* D-Fructose 6-phosphate <=> D-Mannose 6-phosphate. D-Mannose 6-phosphate <=> D-Fructose 6-phosphate (R00772, EC 5.3.1.8). Catalysed by mannose-6-phosphate isomerase: KZZ52_18115.
* Indoleglycerol phosphate <=> Indole. Indoleglycerol phosphate <=> Indole + D-Glyceraldehyde 3-phosphate (R02340, EC 4.2.1.20). Catalysed by tryptophan synthase alpha chain: trpA; tryptophan synthase beta chain: trpB.
* L-Methionine <=> S-Adenosyl-L-methionine. Orthophosphate + Diphosphate + S-Adenosyl-L-methionine <=> ATP + L-Methionine + H2O (R00177, EC 2.5.1.6). Catalysed by S-adenosylmethionine synthetase: metK (KZZ52_48160).
* L-Aspartate 4-semialdehyde <=> (2S,4S)-4-Hydroxy-2,3,4,5-tetrahydrodipicolinate. L-Aspartate 4-semialdehyde + Pyruvate <=> (2S,4S)-4-Hydroxy-2,3,4,5-tetrahydrodipicolinate + H2O (R10147, EC 4.3.3.7). Catalysed by 4-hydroxy-tetrahydrodipicolinate synthase: KZZ52_21220.
* (2S,4S)-4-Hydroxy-2,3,4,5-tetrahydrodipicolinate <=> 2,3,4,5-Tetrahydrodipicolinate. 2,3,4,5-Tetrahydrodipicolinate + NAD+ + H2O <=> (2S,4S)-4-Hydroxy-2,3,4,5-tetrahydrodipicolinate + NADH + H+ (R04198, EC 1.17.1.8). Catalysed by 4-hydroxy-tetrahydrodipicolinate reductase: dapB (KZZ52_07960).
* (2S,4S)-4-Hydroxy-2,3,4,5-tetrahydrodipicolinate <=> 2,3,4,5-Tetrahydrodipicolinate. 2,3,4,5-Tetrahydrodipicolinate + NADP+ + H2O <=> (2S,4S)-4-Hydroxy-2,3,4,5-tetrahydrodipicolinate + NADPH + H+ (R04199, EC 1.17.1.8). Catalysed by 4-hydroxy-tetrahydrodipicolinate reductase: dapB.
* LL-2,6-Diaminoheptanedioate <=> meso-2,6-Diaminoheptanedioate (R02735, EC 5.1.1.7). Catalysed by diaminopimelate epimerase: dapF (KZZ52_08245).
* 2-Dehydro-3-deoxy-D-arabino-heptonate 7-phosphate <=> 3-Dehydroquinate. 2-Dehydro-3-deoxy-D-arabino-heptonate 7-phosphate <=> 3-Dehydroquinate + Orthophosphate (R03083, EC 4.2.3.4). Catalysed by 3-dehydroquinate synthase: aroB (KZZ52_48240).
* 3-Dehydroquinate <=> 3-Dehydroshikimate. 3-Dehydroquinate <=> 3-Dehydroshikimate + H2O (R03084, EC 4.2.1.10). Catalysed by 3-dehydroquinate dehydratase I: aroD (KZZ52_08575).
* Shikimate 3-phosphate <=> 5-O-(1-Carboxyvinyl)-3-phosphoshikimate. Phosphoenolpyruvate + Shikimate 3-phosphate <=> Orthophosphate + 5-O-(1-Carboxyvinyl)-3-phosphoshikimate (R03460, EC 2.5.1.19). Catalysed by 3-phosphoshikimate 1-carboxyvinyltransferase: aroA (KZZ52_05600), aroA (KZZ52_51390).
* 5-O-(1-Carboxyvinyl)-3-phosphoshikimate <=> Chorismate. 5-O-(1-Carboxyvinyl)-3-phosphoshikimate <=> Chorismate + Orthophosphate (R01714, EC 4.2.3.5). Catalysed by chorismate synthase: aroC (KZZ52_48250).
* L-Homoserine <=> O-Phospho-L-homoserine. ATP + L-Homoserine <=> ADP + O-Phospho-L-homoserine (R01771, EC 2.7.1.39). Catalysed by homoserine kinase: thrB (KZZ52_06480).
* O-Phospho-L-homoserine <=> L-Threonine. O-Phospho-L-homoserine + H2O <=> L-Threonine + Orthophosphate (R01466, EC 4.2.3.1). Catalysed by threonine synthase: thrC (KZZ52_02865).
* dTDP-4-oxo-6-deoxy-D-glucose <=> dTDP-3,4-dioxo-2,6-dideoxy-D-glucose. dTDP-4-oxo-6-deoxy-D-glucose <=> dTDP-3,4-dioxo-2,6-dideoxy-D-glucose + H2O (R05518, EC 4.2.1.159). Catalysed by dTDP-4-dehydro-6-deoxy-alpha-D-glucopyranose 2,3-dehydratase: KZZ52_34295.
* dTDP-4-oxo-2,6-dideoxy-D-glucose <=> dTDP-4-oxo-2,3,6-trideoxy-D-glucose. dTDP-4-oxo-2,6-dideoxy-D-glucose + Reduced ferredoxin + H+ <=> dTDP-4-oxo-2,3,6-trideoxy-D-glucose + H2O + Oxidized ferredoxin (R08930, EC 4.2.1.164). Catalysed by dTDP-4-dehydro-2,6-dideoxy-D-glucose 3-dehydratase: rfbH (KZZ52_34345).
* Prephenate <=> Phenylpyruvate. Prephenate <=> Phenylpyruvate + H2O + CO2 (R01373, EC 4.2.1.51). Catalysed by prephenate dehydratase: pheA (KZZ52_27440), pheA (KZZ52_59425).
